Transport in [Bacteroides] sp. 43 108 (metagenomic species pangenome msp_0646)
Subsystem of Gut microbiome atlas model msp_0646, a genome-scale metabolic model of [Bacteroides] sp. 43 108 (metagenomic species pangenome msp_0646). It holds 158 reactions.
The model file names no subsystems; reactions are grouped by the subsystem or pathway that their identifiers have in BiGG, VMH, KEGG or MetaCyc, so a group may be only a fragment of its pathway.

- 2 Cytochrome c2+ [cytosol] + 2 H+ [extracellular] + H2O2 [extracellular] → 2 Cytochrome c3+ [cytosol] + 2 H2O [extracellular]. cytochrome-c peroxidase (EC 1.11.1.5), no gene assigned.
- Cl- [boundary] ⇌ Cl- [cytosol]. t_Cl, no gene assigned.
- Sulfate [boundary] ⇌ Sulfate [cytosol]. t_Sulfate, no gene assigned.
- Cu2+ [boundary] ⇌ Cu2+ [cytosol]. t_Cu2+, no gene assigned.
- Mg [boundary] ⇌ Mg [cytosol]. t_Mg, no gene assigned.
- Ca2+ [boundary] ⇌ Ca2+ [cytosol]. t_Ca2+, no gene assigned.
- NH3 [boundary] ⇌ NH3 [cytosol]. t_NH3, no gene assigned.
- H2O [boundary] ⇌ H2O [cytosol]. t_H2O, no gene assigned.
- Biomass [boundary] ⇌ Biomass [cytosol]. t_Biomass, no gene assigned.
- Butyrate [boundary] ⇌ Butyrate [cytosol]. t_Butyrate, no gene assigned.
- D-Lactate [boundary] ⇌ D-Lactate [cytosol]. t_D-Lactate, no gene assigned.
- Ethanol [boundary] ⇌ Ethanol [cytosol]. t_Ethanol, no gene assigned.
- Formate [boundary] ⇌ Formate [cytosol]. t_Formate, no gene assigned.
- H2 [boundary] ⇌ H2 [cytosol]. t_H2, no gene assigned.
- Nitrite [boundary] ⇌ Nitrite [cytosol]. t_Nitrite, no gene assigned.
- Phosphate [boundary] ⇌ Phosphate [cytosol]. t_Phosphate, no gene assigned.
- Propionate [boundary] ⇌ Propionate [cytosol]. t_Propionate, no gene assigned.
- O2 [boundary] ⇌ O2 [cytosol]. t_O2, no gene assigned.
- D-Glucose [boundary] ⇌ D-Glucose [cytosol]. t_D-Glucose, no gene assigned.
- CO2 [boundary] ⇌ CO2 [cytosol]. t_CO2, no gene assigned.
- Acetate [boundary] ⇌ Acetate [cytosol]. t_Acetate, no gene assigned.
- Succinate [boundary] ⇌ Succinate [cytosol]. t_Succinate, no gene assigned.
- H2S [boundary] ⇌ H2S [cytosol]. t_H2S, no gene assigned.
- Fe2+ [boundary] ⇌ Fe2+ [cytosol]. t_Fe2, no gene assigned.
- fe3 [boundary] ⇌ fe3 [cytosol]. t_fe3, no gene assigned.
- Acetaldehyde [boundary] ⇌ Acetaldehyde [cytosol]. t_Acetaldehyde, no gene assigned.
- Adenosine [boundary] ⇌ Adenosine [cytosol]. t_Adenosine, no gene assigned.
- AMP [boundary] ⇌ AMP [cytosol]. t_AMP, no gene assigned.
- Amylotriose [boundary] ⇌ Amylotriose [cytosol]. t_Amylotriose, no gene assigned.
- BIOT [boundary] ⇌ BIOT [cytosol]. t_BIOT, no gene assigned.
- Choline [boundary] ⇌ Choline [cytosol]. t_Choline, no gene assigned.
- Cytidine [boundary] ⇌ Cytidine [cytosol]. t_Cytidine, no gene assigned.
- Cytosine [boundary] ⇌ Cytosine [cytosol]. t_Cytosine, no gene assigned.
- D-Alanine [boundary] ⇌ D-Alanine [cytosol]. t_DAlanine, no gene assigned.
- Deoxyadenosine [boundary] ⇌ Deoxyadenosine [cytosol]. t_Deoxyadenosine, no gene assigned.
- Deoxycytidine [boundary] ⇌ Deoxycytidine [cytosol]. t_Deoxycytidine, no gene assigned.
- Deoxyguanosine [boundary] ⇌ Deoxyguanosine [cytosol]. t_Deoxyguanosine, no gene assigned.
- Deoxyinosine [boundary] ⇌ Deoxyinosine [cytosol]. t_Deoxyinosine, no gene assigned.
- Deoxyuridine [boundary] ⇌ Deoxyuridine [cytosol]. t_Deoxyuridine, no gene assigned.
- D-Ribose [boundary] ⇌ D-Ribose [cytosol]. t_DRibose, no gene assigned.
- D-Serine [boundary] ⇌ D-Serine [cytosol]. t_DSerine, no gene assigned.
- GLUM [boundary] ⇌ GLUM [cytosol]. t_GLUM, no gene assigned.
- Glycerol [boundary] ⇌ Glycerol [cytosol]. t_Glycerol, no gene assigned.
- GSH [boundary] ⇌ GSH [cytosol]. t_GSH, no gene assigned.
- Guanine [boundary] ⇌ Guanine [cytosol]. t_Guanine, no gene assigned.
- H2S2O3 [boundary] ⇌ H2S2O3 [cytosol]. t_H2S2O3, no gene assigned.
- Heme [boundary] ⇌ Heme [cytosol]. t_Heme, no gene assigned.
- Homocysteine [boundary] ⇌ Homocysteine [cytosol]. t_Homocysteine, no gene assigned.
- HYXN [boundary] ⇌ HYXN [cytosol]. t_HYXN, no gene assigned.
- Inosine [boundary] ⇌ Inosine [cytosol]. t_Inosine, no gene assigned.
- LACT [boundary] ⇌ LACT [cytosol]. t_LACT, no gene assigned.
- L-Alanine [boundary] ⇌ L-Alanine [cytosol]. t_LAlanine, no gene assigned.
- L-Arabinose [boundary] ⇌ L-Arabinose [cytosol]. t_LArabinose, no gene assigned.
- L-Arginine [boundary] ⇌ L-Arginine [cytosol]. t_LArginine, no gene assigned.
- L-Asparagine [boundary] ⇌ L-Asparagine [cytosol]. t_LAsparagine, no gene assigned.
- L-Aspartate [boundary] ⇌ L-Aspartate [cytosol]. t_LAspartate, no gene assigned.
- L-Cysteine [boundary] ⇌ L-Cysteine [cytosol]. t_LCysteine, no gene assigned.
- L-Glutamate [boundary] ⇌ L-Glutamate [cytosol]. t_LGlutamate, no gene assigned.
- L-Glutamine [boundary] ⇌ L-Glutamine [cytosol]. t_LGlutamine, no gene assigned.
- L-Histidine [boundary] ⇌ L-Histidine [cytosol]. t_LHistidine, no gene assigned.
- L-Inositol [boundary] ⇌ L-Inositol [cytosol]. t_LInositol, no gene assigned.
- L-Isoleucine [boundary] ⇌ L-Isoleucine [cytosol]. t_LIsoleucine, no gene assigned.
- L-Leucine [boundary] ⇌ L-Leucine [cytosol]. t_LLeucine, no gene assigned.
- L-Lysine [boundary] ⇌ L-Lysine [cytosol]. t_LLysine, no gene assigned.
- L-Methionine [boundary] ⇌ L-Methionine [cytosol]. t_LMethionine, no gene assigned.
- L-Phenylalanine [boundary] ⇌ L-Phenylalanine [cytosol]. t_LPhenylalanine, no gene assigned.
- L-Threonine [boundary] ⇌ L-Threonine [cytosol]. t_LThreonine, no gene assigned.
- L-Tryptophan [boundary] ⇌ L-Tryptophan [cytosol]. t_LTryptophan, no gene assigned.
- L-Tyrosine [boundary] ⇌ L-Tyrosine [cytosol]. t_LTyrosine, no gene assigned.
- L-Valine [boundary] ⇌ L-Valine [cytosol]. t_LValine, no gene assigned.
- Maltose [boundary] ⇌ Maltose [cytosol]. t_Maltose, no gene assigned.
- Niacin [boundary] ⇌ Niacin [cytosol]. t_Niacin, no gene assigned.
- Ornithine [boundary] ⇌ Ornithine [cytosol]. t_Ornithine, no gene assigned.
- PPi [boundary] ⇌ PPi [cytosol]. t_PPi, no gene assigned.
- Pyridoxol [boundary] ⇌ Pyridoxol [cytosol]. t_Pyridoxol, no gene assigned.
- XAN [boundary] ⇌ XAN [cytosol]. t_XAN, no gene assigned.
- 5'-Deoxyadenosine [boundary] ⇌ 5'-Deoxyadenosine [cytosol]. t_5Deoxyadenosine, no gene assigned.
- Acetoacetate [boundary] ⇌ Acetoacetate [cytosol]. t_Acetoacetate, no gene assigned.
- BET [boundary] ⇌ BET [cytosol]. t_BET, no gene assigned.
- Calomide [boundary] ⇌ Calomide [cytosol]. t_Calomide, no gene assigned.
- Cbl [boundary] ⇌ Cbl [cytosol]. t_Cbl, no gene assigned.
- Citrate [boundary] ⇌ Citrate [cytosol]. t_Citrate, no gene assigned.
- Cys-Gly [boundary] ⇌ Cys-Gly [cytosol]. t_CysGly, no gene assigned.
- Dulcose [boundary] ⇌ Dulcose [cytosol]. t_Dulcose, no gene assigned.
- Glycine [boundary] ⇌ Glycine [cytosol]. t_Glycine, no gene assigned.
- Glycolaldehyde [boundary] ⇌ Glycolaldehyde [cytosol]. t_Glycolaldehyde, no gene assigned.
- L-Proline [boundary] ⇌ L-Proline [cytosol]. t_LProline, no gene assigned.
- Maltohexaose [boundary] ⇌ Maltohexaose [cytosol]. t_Maltohexaose, no gene assigned.
- Methanol [boundary] ⇌ Methanol [cytosol]. t_Methanol, no gene assigned.
- N-Acetyl-D-glucosamine [boundary] ⇌ N-Acetyl-D-glucosamine [cytosol]. t_NAcetylDglucosamine, no gene assigned.
- Putrescine [boundary] ⇌ Putrescine [cytosol]. t_Putrescine, no gene assigned.
- Pyridoxal [boundary] ⇌ Pyridoxal [cytosol]. t_Pyridoxal, no gene assigned.
- Riboflavin [boundary] ⇌ Riboflavin [cytosol]. t_Riboflavin, no gene assigned.
- Sorbitol [boundary] ⇌ Sorbitol [cytosol]. t_Sorbitol, no gene assigned.
- Spermidine [boundary] ⇌ Spermidine [cytosol]. t_Spermidine, no gene assigned.
- Sucrose [boundary] ⇌ Sucrose [cytosol]. t_Sucrose, no gene assigned.
- Taurine [boundary] ⇌ Taurine [cytosol]. t_Taurine, no gene assigned.
- Thiamin [boundary] ⇌ Thiamin [cytosol]. t_Thiamin, no gene assigned.
- Thyminose [boundary] ⇌ Thyminose [cytosol]. t_Thyminose, no gene assigned.
- TRHL [boundary] ⇌ TRHL [cytosol]. t_TRHL, no gene assigned.
- Uracil [boundary] ⇌ Uracil [cytosol]. t_Uracil, no gene assigned.
- Uridine [boundary] ⇌ Uridine [cytosol]. t_Uridine, no gene assigned.
- Mn2+ [boundary] ⇌ Mn2+ [cytosol]. t_Mn2+, no gene assigned.
- Formaldehyde [boundary] ⇌ Formaldehyde [cytosol]. t_Formaldehyde, no gene assigned.
- Fumarate [boundary] ⇌ Fumarate [cytosol]. t_Fumarate, no gene assigned.
- Adenine [boundary] ⇌ Adenine [cytosol]. t_Adenine, no gene assigned.
- Nicotinamide [boundary] ⇌ Nicotinamide [cytosol]. t_Nicotinamide, no gene assigned.
- Co2+ [boundary] ⇌ Co2+ [cytosol]. t_Co2+, no gene assigned.
- D-Arabinose [boundary] ⇌ D-Arabinose [cytosol]. t_D-Arabinose, no gene assigned.
- D-Glutamate [boundary] ⇌ D-Glutamate [cytosol]. t_D-Glutamate, no gene assigned.
- Chorismate [boundary] ⇌ Chorismate [cytosol]. t_Chorismate, no gene assigned.
- Folate [boundary] ⇌ Folate [cytosol]. t_Folate, no gene assigned.
- N-Acetyl-D-mannosamine [boundary] ⇌ N-Acetyl-D-mannosamine [cytosol]. t_N-Acetyl-D-mannosamine, no gene assigned.
- Siroheme [boundary] ⇌ Siroheme [cytosol]. t_Siroheme, no gene assigned.
- Menaquinone 7 [boundary] ⇌ Menaquinone 7 [cytosol]. t_Menaquinone 7, no gene assigned.
- NADH [cytosol] + 5 H+ [cytosol] + Menaquinone 7 [cytosol] → NAD [cytosol] + mql7 [cytosol] + 4 H+ [extracellularC]. NADH dehydrogenase (menaquinone-7 & 4 protons) (EC 1.6.5.3), no gene assigned.
- NADH [cytosol] + 3 H+ [cytosol] + Menaquinone 7 [cytosol] → NAD [cytosol] + mql7 [cytosol] + 2 H+ [extracellularC]. NADH dehydrogenase (Menaquinone 7 & 2 protons), no gene assigned.
- 2-Demethylmenaquinone 8 [boundary] ⇌ 2-Demethylmenaquinone 8 [cytosol]. t_2-Demethylmenaquinone 8, no gene assigned.
- NADH [cytosol] + 2-Demethylmenaquinone 8 [cytosol] + H+ [extracellularC] → NAD [cytosol] + 2-Demethylmenaquinol 8 [cytosol]. NADH dehydrogenase (demethylmenaquinone-8 & 3 protons) (periplasm) (EC 1.6.5.3), no gene assigned.
- NADH [cytosol] + 3.8 H+ [cytosol] + 2-Demethylmenaquinone 8 [cytosol] → NAD [cytosol] + 2-Demethylmenaquinol 8 [cytosol] + 2.8 H+ [extracellularC]. NADH dehydrogenase (demethylmenaquinone-8 & 2.8 protons) (EC 1.6.5.3), no gene assigned.
- Menaquinone 8 [boundary] ⇌ Menaquinone 8 [cytosol]. t_Menaquinone 8, no gene assigned.
- NADH [cytosol] + 4 H+ [cytosol] + Menaquinone 8 [cytosol] → NAD [cytosol] + Menaquinol 8 [cytosol] + 3 H+ [extracellularC]. NADH dehydrogenase (menaquinone-8 & 3 protons) (periplasm) (EC 1.6.5.3), no gene assigned.
- NADH [cytosol] + 3 H+ [cytosol] + Menaquinone 8 [cytosol] → NAD [cytosol] + Menaquinol 8 [cytosol] + 2 H+ [extracellularC]. NADH dehydrogenase (menaquinone-8 & 2 protons) (EC 1.6.5.3), no gene assigned.
- Ubiquinone-8 [boundary] ⇌ Ubiquinone-8 [cytosol]. t_Ubiquinone-8, no gene assigned.
- 2-Oxobutyrate [boundary] ⇌ 2-Oxobutyrate [cytosol]. t_2-Oxobutyrate, no gene assigned.
- 3MOP [boundary] ⇌ 3MOP [cytosol]. t_3MOP, no gene assigned.
- ABEE [boundary] ⇌ ABEE [cytosol]. t_ABEE, no gene assigned.
- Neu5Ac [boundary] ⇌ Neu5Ac [cytosol]. t_Neu5Ac, no gene assigned.
- Glycerol-3-phosphate [boundary] ⇌ Glycerol-3-phosphate [cytosol]. t_Glycerol-3-phosphate, no gene assigned.
- H+ [boundary] ⇌ H+ [cytosol]. t_H+, no gene assigned.
- indol [boundary] ⇌ indol [cytosol]. t_indol, no gene assigned.
- Nicotinamide ribonucleotide [boundary] ⇌ Nicotinamide ribonucleotide [cytosol]. t_Nicotinamide ribonucleotide, no gene assigned.
- PAN [boundary] ⇌ PAN [cytosol]. t_PAN, no gene assigned.
- Pyridoxal phosphate [boundary] ⇌ Pyridoxal phosphate [cytosol]. t_Pyridoxal phosphate, no gene assigned.
- Zn2+ [boundary] ⇌ Zn2+ [cytosol]. t_Zn2+, no gene assigned.
- 1,2-Diacyl-sn-glycerol dioctadecanoyl [boundary] ⇌ 1,2-Diacyl-sn-glycerol dioctadecanoyl [cytosol]. t_1,2-Diacyl-sn-glycerol dioctadecanoyl, no gene assigned.
- meso-2,6-Diaminopimelate [boundary] ⇌ meso-2,6-Diaminopimelate [cytosol]. t_meso-2,6-Diaminopimelate, no gene assigned.
- L-Serine [boundary] ⇌ L-Serine [cytosol]. t_L-Serine, no gene assigned.
- D-Fructose [boundary] ⇌ D-Fructose [cytosol]. t_D-Fructose, no gene assigned.
- D-Mannose [boundary] ⇌ D-Mannose [cytosol]. t_D-Mannose, no gene assigned.
- Cholesterol [boundary] ⇌ Cholesterol [cytosol]. t_Cholesterol, no gene assigned.
- L-Rhamnose [boundary] ⇌ L-Rhamnose [cytosol]. t_L-Rhamnose, no gene assigned.
- beta D-Galactose [boundary] ⇌ beta D-Galactose [cytosol]. t_beta D-Galactose, no gene assigned.
- L-Fucose [boundary] ⇌ L-Fucose [cytosol]. t_L-Fucose, no gene assigned.
- Arabinan [boundary] ⇌ Arabinan [cytosol]. t_Arabinan, no gene assigned.
- Starch [boundary] ⇌ Starch [cytosol]. t_Starch, no gene assigned.
- octanoate [boundary] ⇌ octanoate [cytosol]. t_octanoate, no gene assigned.
- Melibiose [boundary] ⇌ Melibiose [cytosol]. t_Melibiose, no gene assigned.
- Amylose [boundary] ⇌ Amylose [cytosol]. t_Amylose, no gene assigned.
- Melitose [boundary] ⇌ Melitose [cytosol]. t_Raffinose_Melitose, no gene assigned.
- Isovaleric acid [boundary] ⇌ Isovaleric acid [cytosol]. t_Isovaleric_acid, no gene assigned.
- H2O2 [boundary] ⇌ H2O2 [cytosol]. t_H2O2, no gene assigned.
- NADH [cytosol] + 4 H+ [cytosol] + Ubiquinone-8 [cytosol] → NAD [cytosol] + Ubiquinol-8 [cytosol] + 3 H+ [extracellularC]. NADH dehydrogenase (ubiquinone-8 & 3 protons) (periplasm) (EC 1.6.5.3), no gene assigned.
- QH2 [cytosol] → Q [cytosol] + 2 H+ [extracellularC]. NADH:ubiquinone oxidoreductase (EC 1.6.5.3, 1.6.99.3), no gene assigned.
- NADH [cytosol] + 5 H+ [cytosol] + Ubiquinone-8 [cytosol] → NAD [cytosol] + Ubiquinol-8 [cytosol] + 4 H+ [extracellularC]. NADH dehydrogenase (ubiquinone-8 & 4 protons) (EC 1.6.5.3), no gene assigned.
- NADH [cytosol] + 5 H+ [cytosol] + methylmenaquinone 7 [cytosol] → NAD [cytosol] + methymenaquinol 7 [cytosol] + 4 H+ [extracellularC]. NADH dehydrogenase (methylmenaquinone-7 & 4 protons) (EC 1.6.5.3), no gene assigned.
- NADH [cytosol] + 4.5 H+ [cytosol] + Ubiquinone-8 [cytosol] → NAD [cytosol] + Ubiquinol-8 [cytosol] + 3.5 H+ [extracellularC]. NADH dehydrogenase (ubiquinone-8 & 3.5 protons) (EC 1.6.5.3), no gene assigned.
- Sulfite [boundary] ⇌ Sulfite [cytosol]. t_Sulfite, no gene assigned.